One subsystem of AGORA2 Helicobacter pylori R056a, a genome-scale metabolic model of Helicobacter pylori R056a, version 2.01: 12 reactions and 13 genes.
Reactions are grouped by the subsystem they have in other AGORA2 strains.

reaction | equation | compartment | EC | gene rule | PMID
Erythrose 4-phosphate dehydrogenase | D-Erythrose 4-phosphate + Water + Nicotinamide adenine dinucleotide <-> 4-Phospho-D-erythronate + 2 proton + Nicotinamide adenine dinucleotide - reduced | cytoplasm | 1.2.1.72 | 1145118.3.1336.peg or 1145118.3.7.peg | -
Erythronate 4-phosphate (4per) dehydrogenase | 4-Phospho-D-erythronate + Nicotinamide adenine dinucleotide <-> proton + Nicotinamide adenine dinucleotide - reduced + 2-Oxo-3-hydroxy-4-phosphobutanoate | cytoplasm | 1.1.1.290 | 1145118.3.364_4.peg or 1145118.3.865_4.peg | -
O-Phospho-4-hydroxy-L-threonine:2-oxoglutarate aminotransferase | L-glutamate + 2-Oxo-3-hydroxy-4-phosphobutanoate <-> 2-Oxoglutarate + O-Phospho-4-hydroxy-L-threonine | cytoplasm | 2.6.1.52 | 1145118.3.1138.peg | -
4-Hydroxy-L-threonine synthase | Water + O-Phospho-4-hydroxy-L-threonine -> 4-Hydroxy-L-threonine + hydrogenphosphate | cytoplasm | 4.2.3.1 | OUS_RS04200 or WP_001117345.1 | -
NAD-dependent threonine 4-phosphate dehydrogenase | Nicotinamide adenine dinucleotide + O-Phospho-4-hydroxy-L-threonine <-> 2-Amino-3-oxo-4-phosphonooxybutyrate + proton + Nicotinamide adenine dinucleotide - reduced | cytoplasm | 1.1.1.262 | 1145118.3.261_6.peg | -
4-hydroxythreonine-4-phosphate dehydrogenase | 2-Amino-3-oxo-4-phosphonooxybutyrate + proton -> 3-Amino-2-oxopropyl phosphate + Carbon dioxide | cytoplasm | 1.1.1.262 | WP_001075078.1 or OUS_RS03685 | -
pyridoxine 5-phosphate synthase | 3-Amino-2-oxopropyl phosphate + 1-deoxy-D-xylulose 5-phosphate -> 2 Water + proton + Pyridoxine 5-phosphate + hydrogenphosphate | cytoplasm | 2.6.99.2 | 1145118.3.260.peg | -
4-(phosphonooxy)threonine:NAD oxidoreductase | Nicotinamide adenine dinucleotide + O-Phospho-4-hydroxy-L-threonine <-> 3-Amino-2-oxopropyl phosphate + Carbon dioxide + Nicotinamide adenine dinucleotide - reduced | cytoplasm | - | WP_001075078.1 or OUS_RS03685 | -
Pyridoxine biosynthesis glutamine amidotransferase | Glyceraldehyde 3-phosphate + L-glutamine + D-ribulose 5-phosphate(2-) -> L-glutamate + 3 Water + proton + hydrogenphosphate + Pyridoxal 5-phosphate | cytoplasm | 2.4.2.- | - | -
Pyridoxamine Kinase | ATP + Pyridoxamine -> ADP + proton + Pyridoxamine 5-phosphate | cytoplasm | 2.7.1.35 | OUS_RS05635 or WP_000261744.1 | -
Pyridoxal Kinase | ATP + Pyridoxal -> ADP + proton + Pyridoxal 5-phosphate | cytoplasm | 2.7.1.35 | OUS_RS05635 or WP_000261744.1 | -
Pyridoxine Kinase | ATP + Pyridoxine -> ADP + proton + Pyridoxine 5-phosphate | cytoplasm | 2.7.1.35 | OUS_RS05635 or WP_000261744.1 | -

Subsystem: Vitamin B6 metabolism